D-Glutamine and D-glutamate metabolism in Klebsiella variicola (strain At-22)
Subsystem of Path2Models BMID000000141121, a genome-scale metabolic model of Klebsiella variicola (strain At-22). It holds 7 reactions and 25 genes.
The model assigns no subsystems; reactions are grouped by the KEGG pathway of their KEGG reaction, so a group may be only a fragment of its pathway. Arrows are two-way because the pipeline did not curate directions.

- H2O + L-glutamine zwitterion ⇌ NH4(+) + L-glutamate in the intracellular. L-Glutamine amidohydrolase (EC 1.4.1.13, 1.4.7.1, 3.5.1.2, 3.5.1.38, 4.3.3.6, 6.3.5.4, 6.3.5.5), encoded by Kvar_2698 or Kvar_5045 or MetaCyc_GHXG_480_MONOMER or MetaCyc_GHXG_1279_MONOMER or MetaCyc_GHXG_3735_MONOMER or MetaCyc_GHXG_4422_MONOMER or MetaCyc_GHXG_4423_MONOMER or MetaCyc_GHXG_481_MONOMER or MetaCyc_GHXG_2745_MONOMER.
- H2O + NAD(+) + L-glutamate ⇌ H(+) + NADH(2-) + NH4(+) + 2-oxoglutarate in the intracellular. L-glutamate:NAD+ oxidoreductase (deaminating) (EC 1.4.1.2, 1.4.1.3, 1.4.1.4), encoded by Kvar_2867 or Kvar_4117 or Kvar_3104 or Kvar_0474 or Kvar_0475 or Kvar_1674 or Kvar_3162 or Kvar_3421 or Kvar_4111.
- H2O + NADP(+) + L-glutamate ⇌ H(+) + NH4(+) + 2-oxoglutarate + NADPH in the intracellular. L-Glutamate:NADP+ oxidoreductase (deaminating) (EC 1.4.1.13, 1.4.1.2, 1.4.1.3, 1.4.1.4), encoded by Kvar_2867 or Kvar_4117 or Kvar_3104 or Kvar_0474 or Kvar_0475 or Kvar_1674 or Kvar_3162 or Kvar_3421 or Kvar_4111 or MetaCyc_GHXG_480_MONOMER or MetaCyc_GHXG_1279_MONOMER or MetaCyc_GHXG_3151_MONOMER.
- NH4(+) + D-glutamate ⇌ D-glutamine + H2O in the intracellular. D-Glutamine amidohydrolase (EC 3.5.1.2, 3.5.1.35, 3.5.1.38), encoded by Kvar_2698.
- L-glutamate ⇌ D-glutamate in the intracellular. glutamate racemase (EC 5.1.1.3), encoded by Kvar_4965 or MetaCyc_GHXG_5074_MONOMER.
- H(+) + ADP + phosphate + UDP-N-acetylmuramoyl-L-alanyl-D-glutamate(4-) ⇌ UDP-N-acetylmuramoyl-L-alaninate(3-) + ATP + D-glutamate in the intracellular. UDP-N-acetylmuramoyl-L-alanine:D-glutamate ligase(ADP-forming) (EC 6.3.2.9), encoded by Kvar_4290 or MetaCyc_GHXG_4364_MONOMER.
- H(+) + UDP-N-acetylmuramoyl-L-alaninate(3-) + ADP + phosphate ⇌ ATP + L-alanine zwitterion + UDP-N-acetyl-alpha-D-muramate in the intracellular. UDP-N-acetylmuramate:L-alanine ligase (ADP-forming) (EC 6.3.2.8), encoded by Kvar_4287 or MetaCyc_GHXG_4361_MONOMER.

Genes: Kvar_2867, Kvar_4117, Kvar_3104, Kvar_0474, Kvar_0475, Kvar_1674, Kvar_3162, Kvar_3421, Kvar_4111, MetaCyc_GHXG_480_MONOMER, MetaCyc_GHXG_1279_MONOMER, MetaCyc_GHXG_3151_MONOMER, Kvar_2698, Kvar_5045, MetaCyc_GHXG_3735_MONOMER, MetaCyc_GHXG_4422_MONOMER, MetaCyc_GHXG_4423_MONOMER, MetaCyc_GHXG_481_MONOMER, MetaCyc_GHXG_2745_MONOMER, Kvar_4287, MetaCyc_GHXG_4361_MONOMER, Kvar_4290, MetaCyc_GHXG_4364_MONOMER, Kvar_4965, MetaCyc_GHXG_5074_MONOMER